glycine biosynthesis II in Polaromonas sp. EUR3 1.2.1
Subsystem of 1305734.0 (lanl/friendlyNets), a genome-scale metabolic model of Polaromonas sp. EUR3 1.2.1. It holds 3 reactions.
The model file names no subsystems; reactions are grouped by the subsystem or pathway that their identifiers have in BiGG, VMH, KEGG or MetaCyc, so a group may be only a fragment of its pathway.

1. RXN-8629 (rxn25042_c0), EC 1.8.1.4
   DIHYDROLIPOYL-GCVH + NAD -> PROTEIN-LIPOYLLYSINE + NADH + H+  (cytosol)

2. glycine:H-protein-lipoyllysine oxidoreductase (decarboxylating, acceptor-amino-methylating) (rxn19764_c0), EC 1.4.4.2
   Glycine + H+ + PROTEIN-LIPOYLLYSINE -> CO2 + AMINOMETHYLDIHYDROLIPOYL-GCVH  (cytosol)

3. [protein]-8-S-aminomethyldihydrolipoyllysine:tetrahydrofolate aminomethyltransferase (ammonia-forming) (rxn19766_c0), EC 2.1.2.10
   AMINOMETHYLDIHYDROLIPOYL-GCVH + Tetrahydrofolate -> NH3 + 5-10-Methylenetetrahydrofolate + DIHYDROLIPOYL-GCVH  (cytosol)